PlantCoreMetabolism v1.3.0 (Toepfer-Lab/Metabolic_Plasticity_C4): argininedegradationI(arginasepathway)
Organism: an organism or community that the file does not name
4 reactions.

reaction | equation | compartment | EC | gene rule | PMID
ARGINASE-RXN:Arginase | L-Arginine + H2O => L-ORNITHINE + Urea | mitochondrion | 3.5.3.1 | - | -
ORNITHINE-GLU-AMINOTRANSFORASE-RXN:Ornithine--oxo-acid aminotransferase | 2-KETOGLUTARATE + L-ORNITHINE <=> L GLUTAMATE GAMMA SEMIALDEHYDE + L-Glutamate | mitochondrion | 2.6.1.13 | - | -
SPONTPRO-RXN:NIL | L GLUTAMATE GAMMA SEMIALDEHYDE <=> H+ + L-DELTA-PYRROLINE_5-CARBOXYLATE + H2O | mitochondrion | - | - | -
SPONTPRO-RXN:NIL | L-GLUTAMATE-GAMMA-SEMIALDEHYDE_c <=> L-DELTA1-PYRROLINE-5-CARBOXYLATE_c + H2O | cytoplasm | - | - | -